KBase model GCF_000250655.1: Purine metabolism
Organism: Paenibacillus mucilaginosus 3016
58 reactions and 56 genes.
The model file names no subsystems; reactions are grouped by the subsystem or pathway that their identifiers have in BiGG, VMH, KEGG or MetaCyc, so a group may be only a fragment of its pathway.

- H+ + 5'-Phosphoribosyl-4-carboxy-5-aminoimidazole -> CO2 + AIR in the cytosol. 1-(5-Phospho-D-ribosyl)-5-amino-4-imidazolecarboxylate carboxy-lyase (EC 4.1.1.21), encoded by PM3016_RS33690 or PM3016_RS33690. KEGG R04209.
- ATP + 5'-Phosphoribosylformylglycinamidine <-> ADP + Phosphate + H+ + AIR in the cytosol. 2-(Formamido)-N1-(5-phosphoribosyl)acetamidine cyclo-ligase (ADP-forming) (EC 6.3.3.1), encoded by PM3016_RS33650. KEGG R04208.
- 5-Hydroxy-2-oxo-4-ureido-2,5-dihydro-1H-imidazole-5-carboxylate -> CO2 + (R)-Allantoin in the cytosol. rxn04457, no gene assigned. KEGG R06605.
- H2O + L-Glutamine + PRPP -> PPi + L-Glutamate + H+ + 5-Phosphoribosylamine in the cytosol. 5-phosphoribosylamine:diphosphate phospho-alpha-D-ribosyltransferase (glutamate-amidating) (EC 2.4.2.14), encoded by PM3016_RS33655. KEGG R01072.
- ATP + Glycine + 5-Phosphoribosylamine -> ADP + Phosphate + H+ + GAR in the cytosol. 5-Phospho-D-ribosylamine:glycine ligase (ADP-forming) (EC 6.3.4.13), encoded by PM3016_RS33630. KEGG R04144.
- 10-Formyltetrahydrofolate + GAR <-> H+ + Tetrahydrofolate + N-Formyl-GAR in the cytosol. 10-Formyltetrahydrofolate:5'-phosphoribosylglycinamide formyltransferase (EC 2.1.2.2), encoded by PM3016_RS33645. KEGG R04325.
- 10-Formyltetrahydrofolate + AICAR <-> Tetrahydrofolate + FAICAR in the cytosol. 10-Formyltetrahydrofolate:5'-phosphoribosyl-5-amino-4-imidazolecarboxamide formyltransferase (EC 2.1.2.3), encoded by PM3016_RS33640. KEGG R04560.
- H2O + IMP <-> FAICAR in the cytosol. IMP 1,2-hydrolase (decyclizing) (EC 2.1.2.3, 3.5.4.10), encoded by PM3016_RS33640. KEGG R01127.
- H2O + ATP + L-Glutamine + N-Formyl-GAR -> ADP + Phosphate + L-Glutamate + H+ + 5'-Phosphoribosylformylglycinamidine in the cytosol. 5'-Phosphoribosylformylglycinamide:L-glutamine amido-ligase (ADP-forming) (EC 6.3.5.3), encoded by PM3016_RS33670 and PM3016_RS33665 and PM3016_RS33660. KEGG R04463.
- ATP + GDP <-> ADP + GTP in the cytosol. ATP:GDP phosphotransferase (EC 2.7.4.6), encoded by PM3016_RS15045 and PM3016_RS14030. KEGG R00330.
- H2O + AMP -> Phosphate + Adenosine in the cytosol. Adenosine 5'-monophosphate phosphohydrolase (EC 3.1.3.5), encoded by PM3016_RS33925 and PM3016_RS04295 and PM3016_RS28950. KEGG R00183.
- H2O + Adenosine <-> D-Ribose + Adenine in the cytosol. Adenosine ribohydrolase (EC 3.2.2.1, 3.2.2.7, 3.2.2.8), encoded by PM3016_RS10700 and PM3016_RS10690. KEGG R01245.
- H2O + Xanthosine <-> D-Ribose + XAN in the cytosol. Xanthosine ribohydrolase (EC 3.2.2.1, 3.2.2.8), encoded by PM3016_RS10700 and PM3016_RS10690. KEGG R02143.
- H2O + Inosine <-> D-Ribose + HYXN in the cytosol. Inosine ribohydrolase (EC 3.2.2.1, 3.2.2.2, 3.2.2.8), encoded by PM3016_RS10700 and PM3016_RS10690. KEGG R01770.
- H2O + Guanosine <-> D-Ribose + Guanine in the cytosol. Guanosine ribohydrolase (EC 3.2.2.1, 3.2.2.8), encoded by PM3016_RS10700 and PM3016_RS10690. KEGG R01677.
- Phosphate + Guanosine <-> Guanine + Ribose 1-phosphate in the cytosol. guanosine:phosphate alpha-D-ribosyltransferase (EC 2.4.2.1, 2.4.2.15), encoded by PM3016_RS24080 and PM3016_RS14675. KEGG R02147.
- PRPP + Guanine -> PPi + H+ + GMP in the cytosol. GMP:diphosphate 5-phospho-alpha-D-ribosyltransferase (EC 2.4.2.22, 2.4.2.7, 2.4.2.8), encoded by PM3016_RS34905. KEGG R01229.
- H2O + GMP -> Phosphate + Guanosine in the cytosol. Guanosine 5'-monophosphate phosphohydrolase (EC 3.1.3.5), encoded by PM3016_RS28950 and PM3016_RS04295 and PM3016_RS33925. KEGG R01227.
- ATP + H+ + GMP <-> ADP + GDP in the cytosol. ATP:GMP phosphotransferase (EC 2.7.4.8), encoded by PM3016_RS02250 and PM3016_RS25705. KEGG R00332.
- Phosphate + Deoxyguanosine <-> Guanine + deoxyribose-1-phosphate in the cytosol. Deoxyguanosine:orthophosphate ribosyltransferase (EC 2.4.2.1, 2.4.2.4), encoded by PM3016_RS24080 and PM3016_RS14675. KEGG R01969.
- H2O + H+ + Guanine -> NH3 + XAN in the cytosol. Guanine aminohydrolase (EC 3.5.4.3), encoded by PM3016_RS07270. KEGG R01676.
- H2O + NAD + HYXN <-> NADH + H+ + XAN in the cytosol. hypoxanthine:NAD+ oxidoreductase (EC 1.17.1.4), encoded by PM3016_RS17050. KEGG R01768.
- H2O + NAD + XAN -> NADH + H+ + Urate in the cytosol. xanthine:NAD+ oxidoreductase (EC 1.1.1.204, 1.17.1.4), encoded by PM3016_RS17050. KEGG R02103.
- PRPP + XAN -> PPi + H+ + XMP in the cytosol. XMP:pyrophosphate phosphoribosyltransferase (EC 2.4.2.22, 2.4.2.8), encoded by PM3016_RS34905 or (PM3016_RS09895 and PM3016_RS31685 and PM3016_RS36395). KEGG R02142.
- H2O + ATP + L-Glutamine + XMP -> PPi + AMP + L-Glutamate + 3 H+ + GMP in the cytosol. Xanthosine-5'-phosphate:L-glutamine amido-ligase (AMP-forming) (EC 6.3.5.2), encoded by PM3016_RS02815. KEGG R01231.
- H2O + XMP -> Phosphate + Xanthosine in the cytosol. Xanthosine 5'-phosphate phosphohydrolase (EC 3.1.3.5), encoded by PM3016_RS33925 and PM3016_RS04295 and PM3016_RS28950. KEGG R02719.
- Phosphate + Xanthosine <-> XAN + Ribose 1-phosphate in the cytosol. Xanthosine:orthophosphate ribosyltransferase (EC 2.4.2.-, 2.4.2.1), encoded by PM3016_RS24080 and PM3016_RS14675. KEGG R02297.
- Phosphate + Inosine <-> HYXN + Ribose 1-phosphate in the cytosol. inosine:phosphate alpha-D-ribosyltransferase (EC 2.4.2.1, 2.4.2.15), encoded by PM3016_RS24080 and PM3016_RS14675. KEGG R01863.
- PRPP + HYXN -> PPi + H+ + IMP in the cytosol. IMP:diphosphate phospho-D-ribosyltransferase (EC 2.4.2.8), encoded by PM3016_RS34905. KEGG R01132.
- GTP + L-Aspartate + IMP -> Phosphate + GDP + 2 H+ + Adenylosuccinate in the cytosol. IMP:L-aspartate ligase (GDP-forming) (EC 6.3.4.4), encoded by PM3016_RS36540 and PM3016_RS16090. KEGG R01135.
- Adenylosuccinate <-> AMP + Fumarate in the cytosol. N6-(1,2-dicarboxyethyl)AMP AMP-lyase (fumarate-forming) (EC 4.3.2.2), encoded by PM3016_RS33680. KEGG R01083.
- SAICAR <-> H+ + Fumarate + AICAR in the cytosol. 1-(5'-Phosphoribosyl)-5-amino-4-(N-succinocarboxamide)-imidazole AMP-lyase (EC 4.3.2.2), encoded by PM3016_RS33680. KEGG R04559.
- H2O + IMP -> Phosphate + Inosine in the cytosol. Inosine 5'-monophosphate phosphohydrolase (EC 3.1.3.5, 3.1.3.99), encoded by PM3016_RS33925 and PM3016_RS04295 and PM3016_RS28950. KEGG R01126.
- Phosphate + Deoxyinosine <-> HYXN + deoxyribose-1-phosphate in the cytosol. Deoxyinosine:orthophosphate ribosyltransferase (EC 2.4.2.1, 2.4.2.4), encoded by PM3016_RS24080 and PM3016_RS14675. KEGG R02748.
- Phosphate + Deoxyadenosine <-> Adenine + deoxyribose-1-phosphate in the cytosol. Deoxyadenosine:orthophosphate ribosyltransferase (EC 2.4.2.1), encoded by PM3016_RS24080 and PM3016_RS14675. KEGG R02557.
- H2O + H+ + Adenine -> NH3 + HYXN in the cytosol. Adenine aminohydrolase (EC 3.5.4.2), encoded by PM3016_RS35635. KEGG R01244.
- PRPP + Adenine -> PPi + AMP + H+ in the cytosol. AMP:diphosphate phospho-D-ribosyltransferase (EC 2.4.2.7, 2.4.2.8), encoded by PM3016_RS29305. KEGG R00190.
- Phosphate + Adenosine <-> Adenine + Ribose 1-phosphate in the cytosol. Adenosine:phosphate alpha-D-ribosyltransferase (EC 2.4.2.1), encoded by PM3016_RS24080 and PM3016_RS14675. KEGG R01561.
- ATP + L-Aspartate + 5'-Phosphoribosyl-4-carboxy-5-aminoimidazole -> ADP + Phosphate + H+ + SAICAR in the cytosol. 1-(5-Phosphoribosyl)-5-amino-4-carboxyimidazole:L-aspartate ligase (ADP-forming) (EC 6.3.2.6), encoded by PM3016_RS33675. KEGG R04591.
- ATP + IDP <-> ADP + ITP in the cytosol. ATP:IDP phosphotransferase (EC 2.7.4.6), encoded by PM3016_RS15045 and PM3016_RS14030. KEGG R00722.
- H2O + ADPribose -> AMP + 2 H+ + ribose-5-phosphate in the cytosol. ADPribose ribophosphohydrolase (EC 3.6.1.-, 3.6.1.13, 3.6.1.21), encoded by PM3016_RS14635. KEGG R01054_C00117xC03736.
- ADP + trdrd -> H2O + dADP + trdox in the cytosol. 2'-Deoxyadenosine 5'-diphosphate:oxidized-thioredoxin 2'-oxidoreductase (EC 1.17.4.1), encoded by PM3016_RS31620 or PM3016_RS31600. KEGG R02017.
- ATP + dADP <-> ADP + dATP in the cytosol. ATP:dADP phosphotransferase (EC 2.7.4.6), encoded by PM3016_RS14030 and PM3016_RS15045. KEGG R01137.
- ATP + Sulfate <-> PPi + APS in the cytosol. ATP:sulfate adenylyltransferase (EC 2.7.7.4), encoded by PM3016_RS34475. KEGG R00529.
- ATP + APS <-> ADP + 3-phosphoadenylylsulfate + H+ in the cytosol. ATP:adenylylsulfate 3'-phosphotransferase (EC 2.7.1.25), encoded by PM3016_RS18485. KEGG R00509.
- ATP + GTP <-> AMP + 2 H+ + Guanosine 5'-triphosphate,3'-diphosphate in the cytosol. ATP:GTP 3'-diphosphotransferase (EC 2.7.6.5), encoded by PM3016_RS29280 or (PM3016_RS09775 and PM3016_RS06100). KEGG R00429.
- ATP -> PPi + H+ + cAMP in the cytosol. ATP diphosphate-lyase (cyclizing; 3',5'-cyclic-AMP-forming) (EC 4.6.1.1), encoded by (PM3016_RS35405 and PM3016_RS09755 and PM3016_RS01685 and PM3016_RS32010 and PM3016_RS22140 and PM3016_RS13810 and PM3016_RS21095) or (PM3016_RS35405 and PM3016_RS09755 and PM3016_RS01685 and PM3016_RS32010 and PM3016_RS22140 and PM3016_RS13810 and PM3016_RS21095). KEGG R00089.
- H2O + 2 H+ + Urea -> CO2 + 2 NH3 in the cytosol. Urea amidohydrolase (EC 3.5.1.5), encoded by (PM3016_RS05660 and PM3016_RS05670 and PM3016_RS05665) or (PM3016_RS05680 and PM3016_RS05685). KEGG R00131.
- H2O + 2',3'-Cyclic AMP -> H+ + 3'-AMP in the cytosol. 2',3'-Cyclic AMP 3'-nucleotidohydrolase (EC 3.1.4.16), encoded by PM3016_RS31690. KEGG R03537.
- H2O + 2',3'-Cyclic GMP -> H+ + Gp in the cytosol. 2',3'-Cyclic GMP 3'-nucleotidohydrolase (EC 3.1.4.16), encoded by PM3016_RS31690. KEGG R05135.
- GDP + trdrd -> H2O + dGDP + trdox in the cytosol. 2'-Deoxyguanosine 5'-diphosphate:oxidized-thioredoxin 2'-oxidoreductase (EC 1.17.4.1), encoded by PM3016_RS31620 or PM3016_RS31600. KEGG R02019.
- ATP + H+ + dGMP <-> ADP + dGDP in the cytosol. ATP:(d)GMP phosphotransferase (EC 2.7.4.12, 2.7.4.8), encoded by PM3016_RS02250 and PM3016_RS25705. KEGG R02090.
- ATP + dGDP <-> ADP + dGTP in the cytosol. ATP:dGDP phosphotransferase (EC 2.7.4.6), encoded by PM3016_RS15045 and PM3016_RS14030. KEGG R01857.
- H2O + dGTP <-> Deoxyguanosine + Triphosphate in the cytosol. dGTP triphosphohydrolase (EC 3.1.5.1), encoded by PM3016_RS35070. KEGG R01856.
- ATP + Deoxyguanosine <-> ADP + H+ + dGMP in the cytosol. ATP:deoxyguanosine 5'-phosphotransferase (EC 2.7.1.113), encoded by PM3016_RS23670. KEGG R01967.
- H2O + dGMP -> Phosphate + Deoxyguanosine in the cytosol. 2'-Deoxyguanosine 5'-monophosphate phosphohydrolase (EC 3.1.3.5), encoded by PM3016_RS33925 and PM3016_RS04295 and PM3016_RS28950. KEGG R01968.
- ATP + Deoxyadenosine <-> ADP + H+ + dAMP in the cytosol. ATP:deoxyadenosine 5'-phosphotransferase (EC 2.7.1.76), encoded by PM3016_RS23670. KEGG R02089.
- H2O + dAMP -> Phosphate + Deoxyadenosine in the cytosol. 2'-Deoxyadenosine 5'-monophosphate phosphohydrolase (EC 3.1.3.5), encoded by PM3016_RS28950 and PM3016_RS04295 and PM3016_RS33925. KEGG R02088.